AGORA2 Staphylococcus aureus subsp aureus CIG1233: Phenylalanine metabolism
Organism: Staphylococcus aureus subsp aureus CIG1233
11 reactions and 11 genes.

reaction | equation | compartment | EC | gene rule | PMID
3-deoxy-D-arabino-heptulosonate 7-phosphate synthetase | D-Erythrose 4-phosphate + H2O + Phosphoenolpyruvate → 2-Dehydro-3-deoxy-D-arabino-heptonate 7-phosphate + phosphate | cytosol | 4.1.2.15 | unknown genes and DH53_RS16010 | -
3-dehydroquinate synthase | 2-Dehydro-3-deoxy-D-arabino-heptonate 7-phosphate → 3-Dehydroquinate + phosphate | cytosol | 4.2.3.4 | DH53_RS14205 | -
3-dehydroquinate dehydratase, irreversible | 3-Dehydroquinate → 3-Dehydroshikimate + H2O | cytosol | 4.2.1.10 | DH53_RS11075 | -
shikimate dehydrogenase | 3-Dehydroshikimate + H+ + NADPH ⇌ NADP+ + Shikimate | cytosol | 1.1.1.25 | DH53_RS15220 | -
shikimate kinase | ATP + Shikimate → ADP + H+ + Shikimate 5-phosphate | cytosol | 2.7.1.71 | 931447.3.2165_1.peg | -
3-phosphoshikimate 1-carboxyvinyltransferase | Phosphoenolpyruvate + Shikimate 5-phosphate ⇌ 5-O-(1-Carboxyvinyl)-3-phosphoshikimate + phosphate | cytosol | 2.5.1.19 | 931447.3.2028_6.peg | -
chorismate synthase | 5-O-(1-Carboxyvinyl)-3-phosphoshikimate → chorismate + phosphate | cytosol | 4.2.3.5 | 931447.3.2030.peg | -
chorismate mutase | chorismate → Prephenate | cytosol | 5.4.99.5 | 931447.3.2372_10.peg | -
L-arogenate:2-oxoglutarate aminotransferase | L-Arogenate + Oxaloacetate ⇌ L-aspartate + Prephenate | cytosol | 2.6.1.57 | 931447.3.1341_17.peg or 931447.3.2648_21.peg | -
prephenate dehydratase | H+ + Prephenate → CO2 + H2O + keto-phenylpyruvate | cytosol | 4.2.1.51 | 931447.3.2627_13.peg | -
Phenylalanine Transaminase | 2-Oxoglutarate + L-phenylalanine ⇌ L-glutamate + keto-phenylpyruvate | cytosol | 2.6.1.1, 2.6.1.42, 2.6.1.5, 2.6.1.57, 2.6.1.58, 2.6.1.9 | 931447.3.1341_17.peg or 931447.3.2648_21.peg | -

Genes: 931447.3.2372_10.peg, 931447.3.2030.peg, DH53_RS16010, DH53_RS14205, DH53_RS11075, 931447.3.1341_17.peg, 931447.3.2648_21.peg, 931447.3.2627_13.peg, 931447.3.2028_6.peg, DH53_RS15220, 931447.3.2165_1.peg